One subsystem of Haemophilus influenzae Rd KW20 (ModelSEED/ProjectNotebooks), a genome-scale metabolic model of Haemophilus influenzae Rd KW20: 5 reactions and 5 genes.
The model file names no subsystems; reactions are grouped by the subsystem or pathway that their identifiers have in BiGG, VMH, KEGG or MetaCyc, so a group may be only a fragment of its pathway.

1. sn-Glycero-3-phosphocholine glycerophosphohydrolase, EC 3.1.4.2, 3.1.4.46
   H2O + Glycerophosphocholine <=> Choline + Glycerol-3-phosphate  (cytosol)
   Genes: peg_659

2. sn-Glycero-3-phosphoethanolamine glycerophosphohydrolase, EC 3.1.4.2, 3.1.4.46
   Glycerophosphoethanolamine + H2O <=> Aminoethanol + Glycerol-3-phosphate  (cytosol)
   Genes: peg_659

3. sn-Glycerol-3-phosphate:NADP+ 2-oxidoreductase, EC 1.1.1.94
   NADP + Glycerol-3-phosphate <=> NADPH + H+ + Glycerone-phosphate  (cytosol)
   Genes: peg_574

4. sn-Glycerol-3-phosphate:NAD+ 2-oxidoreductase, EC 1.1.1.8, 1.1.1.94
   NAD + Glycerol-3-phosphate <=> NADH + H+ + Glycerone-phosphate  (cytosol)
   Genes: peg_574

5. sn-Glycerol-3-phosphate:(acceptor) 2-oxidoreductase, EC 1.1.5.3, 1.1.99.5
   FAD + Glycerol-3-phosphate <=> FADH2 + Glycerone-phosphate  (cytosol)
   Genes: peg_653 and peg_654 and peg_655

Genes: peg_659, peg_574, peg_653, peg_654, peg_655

Subsystem: Glycerophospholipid metabolism